EMBL GEMs Bacillus megaterium MSP20 1: Cofactor and Prosthetic Group Biosynthesis
Organism: Bacillus megaterium MSP20 1
96 reactions and 92 genes.
The model file names no subsystems; reactions are grouped by the subsystem or pathway that their identifiers have in BiGG, VMH, KEGG or MetaCyc, so a group may be only a fragment of its pathway.

1. 4-amino-4-deoxychorismate synthase (ADCS), EC 2.6.1.85
   Chorismate + L-Glutamine -> 4-amino-4-deoxychorismate + L-Glutamate  (cytosol)
   Genes: WP_026682213.1

2. 4-aminobenzoate synthase (ADCL), EC 4.1.3.38
   4-amino-4-deoxychorismate -> 4-Aminobenzoate + H+ + Pyruvate  (cytosol)
   Genes: WP_026681230.1 or WP_026682213.1

3. 1-deoxy-D-xylulose 5-phosphate synthase (DXPS), EC 2.2.1.7
   Glyceraldehyde 3-phosphate + H+ + Pyruvate -> CO2 + 1-deoxy-D-xylulose 5-phosphate  (cytosol)

4. 1-deoxy-D-xylulose reductoisomerase (DXPRIi), EC 1.1.1.267
   1-deoxy-D-xylulose 5-phosphate + H+ + NADPH -> 2-C-methyl-D-erythritol 4-phosphate + NADP+  (cytosol)

5. 2-C-methyl-D-erythritol 4-phosphate cytidylyltransferase (MEPCT), EC 2.7.7.60
   2-C-methyl-D-erythritol 4-phosphate + CTP + H+ -> 4-(cytidine 5'-diphospho)-2-C-methyl-D-erythritol + Diphosphate  (cytosol)
   Genes: WP_026680020.1

6. 4-(cytidine 5'-diphospho)-2-C-methyl-D-erythritol kinase (CDPMEK), EC 2.7.1.148
   4-(cytidine 5'-diphospho)-2-C-methyl-D-erythritol + ATP -> 2-phospho-4-(cytidine 5'-diphospho)-2-C-methyl-D-erythritol + ADP + H+  (cytosol)
   Genes: WP_026680173.1

7. 2-C-methyl-D-erythritol 2,4-cyclodiphosphate synthase (MECDPS), EC 4.6.1.12
   2-phospho-4-(cytidine 5'-diphospho)-2-C-methyl-D-erythritol -> 2-C-methyl-D-erythritol 2,4-cyclodiphosphate + CMP  (cytosol)

8. Dihydrofolate synthase (DHFS), EC 6.3.2.17
   ATP + Dihydropteroate + L-Glutamate -> ADP + 7,8-Dihydrofolate + H+ + Phosphate  (cytosol)
   Genes: WP_026681292.1

9. Dihydrofolate reductase (DHFR), EC 1.5.1.3
   7,8-Dihydrofolate + H+ + NADPH <-> NADP+ + 5,6,7,8-Tetrahydrofolate  (cytosol)

10. Glutamyl-tRNA synthetase (GLUTRS), EC 6.1.1.24
   ATP + L-Glutamate + TRNA (Glu) -> AMP + L-Glutamyl-tRNA(Glu) + Diphosphate  (cytosol)
   Genes: WP_026680212.1

11. Glutamyl-tRNA reductase (GLUTRR), EC 1.2.1.70
   L-Glutamyl-tRNA(Glu) + H+ + NADPH -> L-Glutamate 1-semialdehyde + NADP+ + TRNA (Glu)  (cytosol)
   Genes: WP_026681304.1

12. Glutamate-1-semialdehyde aminotransferase (G1SAT), EC 5.4.3.8
   L-Glutamate 1-semialdehyde <-> 5-Amino-4-oxopentanoate  (cytosol)
   Genes: WP_026680505.1 or WP_026681299.1

13. Porphobilinogen synthase (PPBNGS), EC 4.2.1.24
   2 5-Amino-4-oxopentanoate -> H+ + 2 H2O + Porphobilinogen  (cytosol)
   Genes: WP_026681300.1

14. Hydroxymethylbilane synthase (HMBS), EC 4.3.1.8
   H2O + 4 Porphobilinogen -> Hydroxymethylbilane + 4 Ammonium  (cytosol)
   Genes: WP_026681302.1

15. Uroporphyrinogen-III synthase (UPP3S), EC 4.2.1.75
   Hydroxymethylbilane -> H2O + Uroporphyrinogen III  (cytosol)
   Genes: WP_026681301.1

16. Uroporphyrinogen methyltransferase (UPP3MT), EC 2.1.1.107
   2 S-Adenosyl-L-methionine + Uroporphyrinogen III -> 2 S-Adenosyl-L-homocysteine + Dihydrosirohydrochlorin + H+  (cytosol)

17. Sirohydrochlorin dehydrogenase (NAD) (SHCHD2), EC 1.3.1.76
   Dihydrosirohydrochlorin + NAD+ -> H+ + NADH + Sirohydrochlorin  (cytosol)
   Genes: WP_080668778.1

18. Sirohydrochlorin ferrochelatase (SHCHF), EC 4.99.1.4
   Fe2+ + Sirohydrochlorin -> 3 H+ + Siroheme  (cytosol)
   Genes: WP_080668778.1

19. Uroporphyrinogen decarboxylase (uroporphyrinogen III) (UPPDC1), EC 4.1.1.37
   4 H+ + Uroporphyrinogen III -> 4 CO2 + Coproporphyrinogen III  (cytosol)
   Genes: WP_026680604.1

20. Coproporphyrinogen oxidase (O2 required) (CPPPGO), EC 1.3.3.3
   Coproporphyrinogen III + 2 H+ + O2 -> 2 CO2 + 2 H2O + Protoporphyrinogen IX  (cytosol)
   Genes: WP_026681197.1

21. Protoporphyrinogen oxidase (aerobic) (PPPGO), EC 1.3.3.4
   1.5 O2 + Protoporphyrinogen IX -> 3 H2O + Protoporphyrin  (cytosol)
   Genes: WP_026680606.1 or WP_026681794.1

22. Ferrochelatase (FCLT), EC 4.99.1.1
   Fe2+ + Protoporphyrin -> 2 H+ + Protoheme  (cytosol)

23. Heme O synthase (HEMEOS), EC 2.5.1.-
   Farnesyl diphosphate + H2O + Protoheme -> Heme O + Diphosphate  (cytosol)
   Genes: WP_026681614.1

24. 5-amino-6-(5-phosphoribosylamino)uracil reductase (APRAUR), EC 1.1.1.193
   5-Amino-6-(5'-phosphoribosylamino)uracil + H+ + NADPH -> 5-Amino-6-(5'-phosphoribitylamino)uracil + NADP+  (cytosol)
   Genes: WP_026680310.1

25. Pyrimidine phosphatase (PMDPHT), EC 3.1.3.-
   5-Amino-6-(5'-phosphoribitylamino)uracil + H2O -> 4-(1-D-Ribitylamino)-5-aminouracil + Phosphate  (cytosol)

26. Riboflavin synthase (RBFSa), EC 2.5.1.78
   4-(1-D-Ribitylamino)-5-aminouracil + 3,4-dihydroxy-2-butanone 4-phosphate -> 6,7-Dimethyl-8-(1-D-ribityl)lumazine + 2 H2O + Phosphate  (cytosol)
   Genes: WP_026682777.1 and WP_026682778.1

27. Riboflavin synthase (RBFSb), EC 2.5.1.9
   2 6,7-Dimethyl-8-(1-D-ribityl)lumazine -> 4-(1-D-Ribitylamino)-5-aminouracil + Riboflavin  (cytosol)
   Genes: WP_026682777.1 or (WP_026682777.1 and WP_026682778.1)

28. Riboflavin kinase (RBFK), EC 2.7.1.26
   ATP + Riboflavin -> ADP + FMN + H+  (cytosol)
   Genes: WP_026680937.1

29. FMN adenylyltransferase (FMNAT), EC 2.7.7.2
   ATP + FMN + H+ -> FAD + Diphosphate  (cytosol)
   Genes: WP_026680937.1

30. FMN reductase (FMNRx), EC 1.5.1.42
   FMN + H+ + NADH -> Reduced FMN + NAD+  (cytosol)
   Genes: WP_026681084.1

31. Aspartate 1-decarboxylase (ASP1DC), EC 4.1.1.15
   L-Aspartate + H+ -> Beta-Alanine + CO2  (cytosol)
   Genes: WP_026680648.1

32. Pantothenate synthase (PANTS), EC 6.3.2.1
   Beta-Alanine + ATP + (R)-Pantoate -> AMP + H+ + (R)-Pantothenate + Diphosphate  (cytosol)
   Genes: WP_026680649.1

33. Pantothenate kinase (PNTK), EC 2.7.1.33
   ATP + (R)-Pantothenate -> D-4'-Phosphopantothenate + ADP + H+  (cytosol)
   Genes: WP_026680197.1 or WP_026682273.1

34. L-aspartate oxidase (ASPO6), EC 1.4.3.16
   L-Aspartate + O2 -> H+ + Hydrogen peroxide + Iminoaspartate  (cytosol)
   Genes: WP_034679480.1

35. Quinolinate synthase (QULNS), EC 2.5.1.72
   Dihydroxyacetone phosphate + Iminoaspartate -> 2 H2O + Phosphate + Quinolinate  (cytosol)
   Genes: WP_026682489.1

36. Nicotinate-nucleotide diphosphorylase (carboxylating) (NNDPR), EC 2.4.2.19
   2 H+ + 5-Phospho-alpha-D-ribose 1-diphosphate + Quinolinate -> CO2 + Nicotinate D-ribonucleotide + Diphosphate  (cytosol)
   Genes: WP_026682490.1

37. Biotin synthase (BTS3r), EC 2.8.1.6
   Dethiobiotin + 2 Sulfur <-> Biotin + Hydrogen sulfide  (cytosol)

38. Cyclic pyranopterin monophosphate synthase (CPMPS), EC 4.1.99.18
   GTP + H2O -> Cyclic pyranopterin monophosphate + Diphosphate  (cytosol)
   Genes: WP_026680375.1 and WP_026682748.1

39. Molybdopterin synthase (MPTS)
   Cyclic pyranopterin monophosphate + Cu2+ + 2 MoaD Protein with thiocarboxylate -> 5 H+ + 2 MoaD Protein with carboxylate + Molybdopterin  (cytosol)

40. Molybdopterin synthase sulfurylase (MPTSS)
   ATP + H+ + MoaD Protein with carboxylate -> MoaD Protein with bound AMP + Diphosphate  (cytosol)
   Genes: WP_080668759.1

41. MoaD sulfuration (nadh, assumed) (MOADSUx)
   IscS with bound sulfur + MoaD Protein with bound AMP + NADH -> AMP + IscS sulfur acceptor protein + MoaD Protein with thiocarboxylate + NAD+  (cytosol)

42. ISC Cysteine desulfuration (ICYSDS)
   L-Cysteine + IscS sulfur acceptor protein -> L-Alanine + IscS with bound sulfur  (cytosol)
   Genes: WP_026681245.1

43. Molybdopterin adenylyltransferase (MPTAT), EC 2.7.7.75
   ATP + H+ + Molybdopterin -> Adenylated molybdopterin + Diphosphate  (cytosol)
   Genes: WP_026681441.1

44. Molybdenum cofactor synthase (MOCOS)
   2 H+ + Molybdate + Adenylated molybdopterin -> AMP + Cu2+ + H2O + Molybdenum cofactor  (cytosol)
   Genes: WP_026680725.1 or WP_034679444.1

45. Molybdopterin cytidine dinucleotide synthase (MOCDS)
   CTP + H+ + Molybdenum cofactor -> Molybdopterin cytosine dinucleotide + Diphosphate  (cytosol)

46. 3,4-Dihydroxy-2-butanone-4-phosphate synthase (DB4PS), EC 4.1.99.12
   D-Ribulose 5-phosphate -> 3,4-dihydroxy-2-butanone 4-phosphate + Formate + H+  (cytosol)
   Genes: WP_026680311.1 or WP_051388447.1

47. 1-hydroxy-2-methyl-2-(E)-butenyl 4-diphosphate reductase (dmpp) (DMPPS), EC 1.17.1.2
   H+ + 1-hydroxy-2-methyl-2-(E)-butenyl 4-diphosphate + NADH -> Dimethylallyl diphosphate + H2O + NAD+  (cytosol)
   Genes: WP_026681029.1

48. Dimethylallyltranstransferase (DMATT), EC 2.5.1.1
   Dimethylallyl diphosphate + Isopentenyl diphosphate -> Geranyl diphosphate + Diphosphate  (cytosol)
   Genes: WP_026681109.1

49. Geranyltranstransferase (GRTT), EC 2.5.1.10
   Geranyl diphosphate + Isopentenyl diphosphate -> Farnesyl diphosphate + Diphosphate  (cytosol)
   Genes: WP_026681109.1

50. Octaprenyl pyrophosphate synthase (OCTDPS), EC 2.5.1.90
   Farnesyl diphosphate + 5 Isopentenyl diphosphate -> All-trans-Octaprenyl diphosphate + 5 Diphosphate  (cytosol)

51. 1,4-dihydroxy-2-naphthoate octaprenyltransferase (DHNAOT)
   1,4-Dihydroxy-2-naphthoate + All-trans-Octaprenyl diphosphate -> 2-Demethylmenaquinone 8 + CO2 + H+ + Diphosphate  (cytosol)

52. S-adenosylmethione:2-demethylmenaquinone methyltransferase (AMMQT8_2)
   2-Demethylmenaquinone 8 + S-Adenosyl-L-methionine -> S-Adenosyl-L-homocysteine + H+ + Menaquinone 8  (cytosol)
   Genes: WP_026680832.1

53. 1,4-dihydroxy-2-naphthoate octaprenyltransferase (DHNAOT4), EC 2.5.1.74
   1,4-Dihydroxy-2-naphthoate + H+ + All-trans-Octaprenyl diphosphate -> 2-Demethylmenaquinol 8 + CO2 + Diphosphate  (cytosol)

54. S-adenosylmethione:2-demthylmenaquinole methyltransferase (menaquinone 8) (AMMQLT8), EC 2.1.1.163
   2-Demethylmenaquinol 8 + S-Adenosyl-L-methionine -> S-Adenosyl-L-homocysteine + H+ + Menaquinol 8  (cytosol)
   Genes: WP_026680832.1 or WP_026682170.1

55. Undecaprenyl diphosphate synthase (UDCPDPS), EC 2.5.1, 2.5.1.31, 2.5.1.
   Farnesyl diphosphate + 8 Isopentenyl diphosphate -> 8 Diphosphate + Undecaprenyl diphosphate  (cytosol)
   Genes: WP_026680926.1

56. Isopentenyl-diphosphate D-isomerase (IPDDI), EC 5.3.3.2
   Isopentenyl diphosphate <-> Dimethylallyl diphosphate  (cytosol)
   Genes: WP_026680319.1 or WP_026680701.1

57. GDP diphosphokinase (GDPDPK), EC 2.7.6.5
   ATP + GDP -> AMP + H+ + Guanosine 3',5'-bis(diphosphate)  (cytosol)
   Genes: WP_026680697.1

58. Guanosine-3',5'-bis(diphosphate) 3'-diphosphatase (PPGPPDP), EC 3.1.7.2
   H2O + Guanosine 3',5'-bis(diphosphate) -> GDP + Diphosphate  (cytosol)
   Genes: WP_026680697.1

59. Glutathione oxidoreductase (GTHOr), EC 1.8.1.7
   Oxidized glutathione + H+ + NADPH <-> 2 Reduced glutathione + NADP+  (cytosol)

60. GTP cyclohydrolase I (GTPCI), EC 3.5.4.16
   GTP + H2O -> 2-Amino-4-hydroxy-6-(erythro-1,2,3-trihydroxypropyl)dihydropteridine triphosphate + Formate + H+  (cytosol)
   Genes: WP_026682147.1 or WP_026683164.1

61. Dihydroneopterin triphosphate pyrophosphatase (DNTPPA), EC 3.6.1.67
   2-Amino-4-hydroxy-6-(erythro-1,2,3-trihydroxypropyl)dihydropteridine triphosphate + H2O -> Dihydroneopterin monophosphate + H+ + Diphosphate  (cytosol)
   Genes: WP_026681042.1 or WP_026681505.1 or WP_026682059.1 or WP_034678530.1

62. Dihydroneopterin monophosphate dephosphorylase (DNMPPA), EC 3.6.1.-
   Dihydroneopterin monophosphate + H2O -> Dihydroneopterin + Phosphate  (cytosol)
   Genes: WP_026680713.1 or WP_026681042.1 or WP_034678530.1

63. GTP diphosphokinase (GTPDPK), EC 2.7.6.5
   ATP + GTP -> AMP + Guanosine 3'-diphosphate 5'-triphosphate + H+  (cytosol)
   Genes: WP_026680661.1 or WP_026680697.1 or WP_026681253.1

64. Guanosine 3'-diphosphate 5'-triphosphate 3'-diphosphatase (GDPTPDP), EC 3.1.7.2
   Guanosine 3'-diphosphate 5'-triphosphate + H2O -> GTP + Diphosphate  (cytosol)
   Genes: WP_026680697.1

65. Hydroxyethylthiazole kinase (HETZK), EC 2.7.1.50
   4-Methyl-5-(2-hydroxyethyl)-thiazole + ATP -> 4-Methyl-5-(2-phosphoethyl)-thiazole + ADP + H+  (cytosol)
   Genes: WP_026682466.1

66. Thiamine-phosphate diphosphorylase (TMPPP), EC 2.5.1.3
   2-Methyl-4-amino-5-hydroxymethylpyrimidine diphosphate + 4-Methyl-5-(2-phosphoethyl)-thiazole + H+ -> Diphosphate + Thiamin monophosphate  (cytosol)
   Genes: WP_026682440.1 or WP_026682467.1 or WP_051388424.1

67. Thiamine-phosphate kinase (TMPK), EC 2.7.4.16
   ATP + Thiamin monophosphate -> ADP + Thiamine diphosphate  (cytosol)
   Genes: WP_026680368.1

68. Acidphosphatase (THMDP), EC 3.1.3.2
   2 H2O + Thiamine diphosphate -> H+ + 2 Phosphate + Thiamin  (cytosol)

69. Hydroxymethylpyrimidine kinase (ATP) (HMPK1), EC 2.7.1.49
   4-Amino-5-hydroxymethyl-2-methylpyrimidine + ATP -> 4-Amino-2-methyl-5-phosphomethylpyrimidine + ADP + H+  (cytosol)
   Genes: WP_026680303.1 or WP_026682467.1

70. Phosphomethylpyrimidine kinase (PMPK), EC 2.7.4.7
   4-Amino-2-methyl-5-phosphomethylpyrimidine + ATP -> 2-Methyl-4-amino-5-hydroxymethylpyrimidine diphosphate + ADP  (cytosol)
   Genes: WP_026680303.1 or WP_026682467.1

71. 2-Methyl-4-amino-5-hydroxymethylpyrimidine diphosphatase (2MAHMP)
   2-Methyl-4-amino-5-hydroxymethylpyrimidine diphosphate + H2O -> 4-Amino-2-methyl-5-phosphomethylpyrimidine + H+ + Phosphate  (cytosol)
   Genes: WP_026679927.1 or WP_026680750.1 or WP_026682979.1

72. Isochorismate synthase (ICHORS), EC 5.4.4.2
   Chorismate <-> Isochorismate  (cytosol)
   Genes: WP_026681513.1 or WP_026683092.1

73. Isochorismatase (ICHORT), EC 3.3.2.1
   H2O + Isochorismate -> 2,3-Dihydro-2,3-dihydroxybenzoate + Pyruvate  (cytosol)
   Genes: WP_026680141.1 or WP_026683090.1

74. 2,3-dihydro-2,3-dihydroxybenzoate dehydrogenase (DHBD), EC 1.3.1.28
   2,3-Dihydro-2,3-dihydroxybenzoate + NAD+ <-> 2,3-Dihydroxybenzoate + H+ + NADH  (cytosol)
   Genes: WP_026683093.1

75. 2,3-dihydroxybenzoate adenylate synthase (DHBS), EC 2.7.7.58
   2,3-Dihydroxybenzoate + ATP + H+ -> (2,3-Dihydroxybenzoyl)adenylate + Diphosphate  (cytosol)
   Genes: WP_026683091.1

76. Enterochelin synthase (ENTCS_1)
   3 (2,3-Dihydroxybenzoyl)adenylate + 3 L-seryl-AMP -> 6 AMP + Enterochelin + 6 H+  (cytosol)

77. 1-hydroxy-2-methyl-2-(E)-butenyl 4-diphosphate reductase (ipdp) (IPDPS), EC 1.17.1.2
   H+ + 1-hydroxy-2-methyl-2-(E)-butenyl 4-diphosphate + NADH -> H2O + Isopentenyl diphosphate + NAD+  (cytosol)
   Genes: WP_026681029.1

78. 3-methyl-2-oxobutanoate hydroxymethyltransferase (MOHMT), EC 2.1.2.11
   3-Methyl-2-oxobutanoate + H2O + 5,10-Methylenetetrahydrofolate -> 2-Dehydropantoate + 5,6,7,8-Tetrahydrofolate  (cytosol)
   Genes: WP_026680650.1

79. 2-dehydropantoate 2-reductase (DPR), EC 1.1.1.169
   2-Dehydropantoate + H+ + NADPH -> NADP+ + (R)-Pantoate  (cytosol)
   Genes: WP_026679842.1 or WP_026683117.1 or WP_080668647.1

80. NAD diphosphatase (NADDP), EC 3.6.1.9
   H2O + NAD+ -> AMP + 2 H+ + NMN  (cytosol)
   Genes: WP_026682835.1

81. Nicotinamide-nucleotide adenylyltransferase (NMNAT), EC 2.7.7.18
   ATP + H+ + NMN -> NAD+ + Diphosphate  (cytosol)
   Genes: WP_026681212.1 or WP_026681660.1

82. NAD kinase (NADK), EC 2.7.1.23
   ATP + NAD+ -> ADP + H+ + NADP+  (cytosol)
   Genes: WP_080668650.1

83. NAD synthase (nh3) (NADS1), EC 6.3.1.5
   ATP + Deamino-NAD+ + Ammonium -> AMP + H+ + NAD+ + Diphosphate  (cytosol)
   Genes: WP_026681269.1

84. Nicotinamidase (NNAM), EC 3.5.1.19
   H2O + Nicotinamide -> Nicotinate + Ammonium  (cytosol)
   Genes: WP_026680040.1 or WP_026680141.1 or WP_026683122.1

85. Phosphopantothenoylcysteine decarboxylase (PPCDC), EC 4.1.1.36
   N-((R)-4-Phosphopantothenoyl)-L-cysteine + H+ -> CO2 + Pantetheine 4'-phosphate  (cytosol)
   Genes: WP_026680841.1

86. Pantetheine-phosphate adenylyltransferase (PTPATi), EC 2.7.7.3
   ATP + H+ + Pantetheine 4'-phosphate -> Dephospho-CoA + Diphosphate  (cytosol)
   Genes: WP_026680787.1

87. Dephospho-CoA kinase (DPCOAK), EC 2.7.1.24
   ATP + Dephospho-CoA -> ADP + CoA + H+  (cytosol)
   Genes: WP_026680278.1 or WP_026681411.1

88. Ribosylnicotinamide kinase (RNMK), EC 2.7.1.22
   ATP + N Ribosylnicotinamide C11H15N2O5 -> ADP + H+ + NMN  (cytosol)
   Genes: WP_026683136.1

89. (L-seryl)adenylate synthase (SERASr)
   ATP + H+ + L-Serine <-> Diphosphate + L-seryl-AMP  (cytosol)

90. O-succinylbenzoate-CoA synthase (SUCBZS), EC 4.2.1.113
   2-Succinyl-6-hydroxy-2,4-cyclohexadiene-1-carboxylate -> H2O + O-Succinylbenzoate  (cytosol)
   Genes: WP_026679577.1

91. O-succinylbenzoate-CoA ligase (SUCBZL), EC 6.2.1.26
   ATP + CoA + O-Succinylbenzoate -> AMP + Diphosphate + O-Succinylbenzoyl-CoA  (cytosol)
   Genes: WP_034679124.1

92. Naphthoate synthase (NPHS), EC 4.1.3.36
   O-Succinylbenzoyl-CoA -> CoA + 1,4-Dihydroxy-2-naphthoate  (cytosol)
   Genes: WP_026681510.1

93. D-alanine transaminase (ALATA_D2)
   D-Alanine + Pyridoxal 5'-phosphate -> Pyridoxamine 5'-phosphate + Pyruvate  (cytosol)

94. Pyridoxamine 5'-phosphate oxidase (PYAM5PO), EC 1.4.3.5
   H2O + O2 + Pyridoxamine 5'-phosphate -> Hydrogen peroxide + Ammonium + Pyridoxal 5'-phosphate  (cytosol)
   Genes: WP_026680355.1

95. Iron-sulfur cluster damage (peroxide, spontaneous) (FESD1s)
   2 [4Fe-4S] iron-sulfur cluster + 2 H+ + Hydrogen peroxide -> 2 [3Fe-4S] damaged iron-sulfur cluster + 2 Fe3+ + 2 H2O  (cytosol)
   Genes: none (spontaneous)

96. Iron-sulfur cluster repair (FESR)
   [3Fe-4S] damaged iron-sulfur cluster + Fe2+ -> [4Fe-4S] iron-sulfur cluster  (cytosol)
   Genes: WP_051388402.1